A KEGG organism pathway
Organism: Bacillus subtilis subsp. spizizenii W23 (Prokaryotes > Bacteria > Bacilli > Bacillus)
The steps and any description are KEGG's general ones. This genome's genes are matched to them by orthology.

Genes:
  ddl (BSUW23_02375): D-alanyl-alanine synthetase A [K01921; EC 6.3.2.4]
  alrB (BSUW23_09050): alanine racemase [K01775; EC 5.1.1.1]
  alrA (BSUW23_02415): alanine racemase [K01775; EC 5.1.1.1]
  murF (BSUW23_02380): UDP-N-acetylmuramoyl-tripeptide--D-alanyl-D-alanine ligase [K01929; EC 6.3.2.10]
  mraY (BSUW23_07825): phospho-N-acetylmuramoyl-pentapeptide-transferase [K01000; EC 2.7.8.13]
  murG (BSUW23_07840): UDP-N-acetylglucosamine-N-acetylmuramyl-(pentapeptide)pyrophosphoryl-undecaprenol N-acetylglucosamine transferase [K02563; EC 2.4.1.227]
  yodJ (BSUW23_10485): D-alanyl-D-alanine carboxypeptidase lipoprotein [K07260; EC 3.4.17.14]

The pathway described above: Vancomycin resistance - Bacillus subtilis subsp. spizizenii W23
KEGG pathway bss01502
Class: Human Diseases > Drug resistance: antimicrobial
